One subsystem of Model Exported from COBRA Toolbox (emilpaulitz/PCM), a genome-scale metabolic model of an organism or community that the file does not name: 5926 reactions and 125 genes (part 110 of 223).

reaction | equation | compartment | EC | gene rule | PMID
photosystem II | 2 H2O, water [chloroplast] + 4 H+, proton [chloroplast] + 4 Photon [chloroplast] + 2 Plastoquinone-9 [chloroplast] + 0.00847227 prot_G00024 [chloroplast] + 0.00585607 prot_G00137 [chloroplast] + 0.00852701 prot_G00232 [chloroplast] + 0.0043989 prot_G00284 [chloroplast] + 0.00411388 prot_G00503 [chloroplast] + 0.00354605 prot_G00579 [chloroplast] + 0.0105973 prot_G00800 [chloroplast] + 0.00334461 prot_G00816 [chloroplast] + 0.00721216 prot_G01079 [chloroplast] + 0.0106965 prot_G01588 [chloroplast] + 0.0170967 prot_G01601 [chloroplast] + 0.0266649 prot_G01619 [chloroplast] + 0.0033811 prot_G01765 [chloroplast] + 0.0144323 prot_P56761 [chloroplast] + 0.00342562 prot_P56779 [chloroplast] + 0.00150243 prot_P56781 [chloroplast] + 0.0025454 prot_P56782 [chloroplast] + 0.00239724 prot_P56790 [chloroplast] + 0.00163125 prot_P60129 [chloroplast] + 0.00139477 prot_P61839 [chloroplast] + 0.00161446 prot_P62095 [chloroplast] + 0.00152104 prot_P62100 [chloroplast] + 0.00138054 prot_P62109 [chloroplast] + 0.00172321 prot_P62113 [chloroplast] => O2, oxygen [chloroplast] + 4 H+, proton [thylakoidLumen] + 2 Plastoquinol-9 [chloroplast] | several | 1.10.3.9 | ATTanz_1_CG10360 and ATTanz_1_CG10500 and ATTanz_1_CG11030 and ATTanz_1_CG11360 and ATTanz_1_1G15490 and ATTanz_1_1G42390 and ATTanz_1_1G59910 and ATTanz_1_1G70640 and ATTanz_1_2G14190 and ATTanz_1_2G29960 and ATTanz_1_3G30260 and ATTanz_1_3G46540 and ATTanz_1_4G28350 and AtCg00070 and AtCg00080 and AtCg00220 and AtCg00270 and AtCg00300 and AtCg00550 and AtCg00560 and AtCg00570 and AtCg00580 and AtCg00690 and AtCg00700 | -
photosystem II | 2 H2O, water [chloroplast] + 4 H+, proton [chloroplast] + 4 Photon [chloroplast] + 2 Plastoquinone-9 [chloroplast] + 0.00847227 prot_G00024 [chloroplast] + 0.00585607 prot_G00137 [chloroplast] + 0.00852701 prot_G00232 [chloroplast] + 0.0043989 prot_G00284 [chloroplast] + 0.00411388 prot_G00503 [chloroplast] + 0.00354605 prot_G00579 [chloroplast] + 0.0105973 prot_G00800 [chloroplast] + 0.00334461 prot_G00816 [chloroplast] + 0.00721216 prot_G01079 [chloroplast] + 0.0033811 prot_G01568 [chloroplast] + 0.0106965 prot_G01588 [chloroplast] + 0.0266649 prot_G01619 [chloroplast] + 0.0170967 prot_G01731 [chloroplast] + 0.0144323 prot_P56761 [chloroplast] + 0.00342562 prot_P56779 [chloroplast] + 0.00150243 prot_P56781 [chloroplast] + 0.0025454 prot_P56782 [chloroplast] + 0.00239724 prot_P56790 [chloroplast] + 0.00163125 prot_P60129 [chloroplast] + 0.00139477 prot_P61839 [chloroplast] + 0.00161446 prot_P62095 [chloroplast] + 0.00152104 prot_P62100 [chloroplast] + 0.00138054 prot_P62109 [chloroplast] + 0.00172321 prot_P62113 [chloroplast] => O2, oxygen [chloroplast] + 4 H+, proton [thylakoidLumen] + 2 Plastoquinol-9 [chloroplast] | several | 1.10.3.9 | ATTanz_1_CG10360 and ATTanz_1_CG10500 and ATTanz_1_CG10940 and ATTanz_1_CG11450 and ATTanz_1_1G15490 and ATTanz_1_1G42390 and ATTanz_1_1G59910 and ATTanz_1_1G70640 and ATTanz_1_2G14190 and ATTanz_1_2G29960 and ATTanz_1_3G30260 and ATTanz_1_3G46540 and ATTanz_1_4G28350 and AtCg00070 and AtCg00080 and AtCg00220 and AtCg00270 and AtCg00300 and AtCg00550 and AtCg00560 and AtCg00570 and AtCg00580 and AtCg00690 and AtCg00700 | -
photosystem II | 2 H2O, water [chloroplast] + 4 H+, proton [chloroplast] + 4 Photon [chloroplast] + 2 Plastoquinone-9 [chloroplast] + 0.00847227 prot_G00024 [chloroplast] + 0.00585607 prot_G00137 [chloroplast] + 0.00852701 prot_G00232 [chloroplast] + 0.0043989 prot_G00284 [chloroplast] + 0.00411388 prot_G00503 [chloroplast] + 0.00354605 prot_G00579 [chloroplast] + 0.0105973 prot_G00800 [chloroplast] + 0.00334461 prot_G00816 [chloroplast] + 0.00721216 prot_G01079 [chloroplast] + 0.0106965 prot_G01588 [chloroplast] + 0.0266649 prot_G01619 [chloroplast] + 0.0170967 prot_G01639 [chloroplast] + 0.0033811 prot_G01722 [chloroplast] + 0.0144323 prot_P56761 [chloroplast] + 0.00342562 prot_P56779 [chloroplast] + 0.00150243 prot_P56781 [chloroplast] + 0.0025454 prot_P56782 [chloroplast] + 0.00239724 prot_P56790 [chloroplast] + 0.00163125 prot_P60129 [chloroplast] + 0.00139477 prot_P61839 [chloroplast] + 0.00161446 prot_P62095 [chloroplast] + 0.00152104 prot_P62100 [chloroplast] + 0.00138054 prot_P62109 [chloroplast] + 0.00172321 prot_P62113 [chloroplast] => O2, oxygen [chloroplast] + 4 H+, proton [thylakoidLumen] + 2 Plastoquinol-9 [chloroplast] | several | 1.10.3.9 | ATTanz_1_CG10360 and ATTanz_1_CG10500 and ATTanz_1_CG10930 and ATTanz_1_CG11460 and ATTanz_1_1G15490 and ATTanz_1_1G42390 and ATTanz_1_1G59910 and ATTanz_1_1G70640 and ATTanz_1_2G14190 and ATTanz_1_2G29960 and ATTanz_1_3G30260 and ATTanz_1_3G46540 and ATTanz_1_4G28350 and AtCg00070 and AtCg00080 and AtCg00220 and AtCg00270 and AtCg00300 and AtCg00550 and AtCg00560 and AtCg00570 and AtCg00580 and AtCg00690 and AtCg00700 | -
photosystem II | 2 H2O, water [chloroplast] + 4 H+, proton [chloroplast] + 4 Photon [chloroplast] + 2 Plastoquinone-9 [chloroplast] + 0.00847227 prot_G00024 [chloroplast] + 0.00585607 prot_G00137 [chloroplast] + 0.00852701 prot_G00232 [chloroplast] + 0.0043989 prot_G00284 [chloroplast] + 0.00411388 prot_G00503 [chloroplast] + 0.00354605 prot_G00579 [chloroplast] + 0.0105973 prot_G00800 [chloroplast] + 0.00334461 prot_G00816 [chloroplast] + 0.00721216 prot_G01079 [chloroplast] + 0.0118793 prot_G01589 [chloroplast] + 0.0170967 prot_G01673 [chloroplast] + 0.0266649 prot_G01698 [chloroplast] + 0.0033811 prot_G01740 [chloroplast] + 0.0144323 prot_P56761 [chloroplast] + 0.00342562 prot_P56779 [chloroplast] + 0.00150243 prot_P56781 [chloroplast] + 0.0025454 prot_P56782 [chloroplast] + 0.00239724 prot_P56790 [chloroplast] + 0.00163125 prot_P60129 [chloroplast] + 0.00139477 prot_P61839 [chloroplast] + 0.00161446 prot_P62095 [chloroplast] + 0.00152104 prot_P62100 [chloroplast] + 0.00138054 prot_P62109 [chloroplast] + 0.00172321 prot_P62113 [chloroplast] => O2, oxygen [chloroplast] + 4 H+, proton [thylakoidLumen] + 2 Plastoquinol-9 [chloroplast] | several | 1.10.3.9 | ATTanz_1_CG10300 and ATTanz_1_CG10540 and ATTanz_1_CG11160 and ATTanz_1_CG11250 and ATTanz_1_1G15490 and ATTanz_1_1G42390 and ATTanz_1_1G59910 and ATTanz_1_1G70640 and ATTanz_1_2G14190 and ATTanz_1_2G29960 and ATTanz_1_3G30260 and ATTanz_1_3G46540 and ATTanz_1_4G28350 and AtCg00070 and AtCg00080 and AtCg00220 and AtCg00270 and AtCg00300 and AtCg00550 and AtCg00560 and AtCg00570 and AtCg00580 and AtCg00690 and AtCg00700 | -
photosystem II | 2 H2O, water [chloroplast] + 4 H+, proton [chloroplast] + 4 Photon [chloroplast] + 2 Plastoquinone-9 [chloroplast] + 0.00847227 prot_G00024 [chloroplast] + 0.00585607 prot_G00137 [chloroplast] + 0.00852701 prot_G00232 [chloroplast] + 0.0043989 prot_G00284 [chloroplast] + 0.00411388 prot_G00503 [chloroplast] + 0.00354605 prot_G00579 [chloroplast] + 0.0105973 prot_G00800 [chloroplast] + 0.00334461 prot_G00816 [chloroplast] + 0.00721216 prot_G01079 [chloroplast] + 0.0118793 prot_G01589 [chloroplast] + 0.0033811 prot_G01664 [chloroplast] + 0.0266649 prot_G01698 [chloroplast] + 0.0170967 prot_G01717 [chloroplast] + 0.0144323 prot_P56761 [chloroplast] + 0.00342562 prot_P56779 [chloroplast] + 0.00150243 prot_P56781 [chloroplast] + 0.0025454 prot_P56782 [chloroplast] + 0.00239724 prot_P56790 [chloroplast] + 0.00163125 prot_P60129 [chloroplast] + 0.00139477 prot_P61839 [chloroplast] + 0.00161446 prot_P62095 [chloroplast] + 0.00152104 prot_P62100 [chloroplast] + 0.00138054 prot_P62109 [chloroplast] + 0.00172321 prot_P62113 [chloroplast] => O2, oxygen [chloroplast] + 4 H+, proton [thylakoidLumen] + 2 Plastoquinol-9 [chloroplast] | several | 1.10.3.9 | ATTanz_1_CG10300 and ATTanz_1_CG10540 and ATTanz_1_CG11150 and ATTanz_1_CG11260 and ATTanz_1_1G15490 and ATTanz_1_1G42390 and ATTanz_1_1G59910 and ATTanz_1_1G70640 and ATTanz_1_2G14190 and ATTanz_1_2G29960 and ATTanz_1_3G30260 and ATTanz_1_3G46540 and ATTanz_1_4G28350 and AtCg00070 and AtCg00080 and AtCg00220 and AtCg00270 and AtCg00300 and AtCg00550 and AtCg00560 and AtCg00570 and AtCg00580 and AtCg00690 and AtCg00700 | -
photosystem II | 2 H2O, water [chloroplast] + 4 H+, proton [chloroplast] + 4 Photon [chloroplast] + 2 Plastoquinone-9 [chloroplast] + 0.00847227 prot_G00024 [chloroplast] + 0.00585607 prot_G00137 [chloroplast] + 0.00852701 prot_G00232 [chloroplast] + 0.0043989 prot_G00284 [chloroplast] + 0.00411388 prot_G00503 [chloroplast] + 0.00354605 prot_G00579 [chloroplast] + 0.0105973 prot_G00800 [chloroplast] + 0.00334461 prot_G00816 [chloroplast] + 0.00721216 prot_G01079 [chloroplast] + 0.0118793 prot_G01575 [chloroplast] + 0.0170967 prot_G01601 [chloroplast] + 0.0033811 prot_G01684 [chloroplast] + 0.0266649 prot_G01698 [chloroplast] + 0.0144323 prot_P56761 [chloroplast] + 0.00342562 prot_P56779 [chloroplast] + 0.00150243 prot_P56781 [chloroplast] + 0.0025454 prot_P56782 [chloroplast] + 0.00239724 prot_P56790 [chloroplast] + 0.00163125 prot_P60129 [chloroplast] + 0.00139477 prot_P61839 [chloroplast] + 0.00161446 prot_P62095 [chloroplast] + 0.00152104 prot_P62100 [chloroplast] + 0.00138054 prot_P62109 [chloroplast] + 0.00172321 prot_P62113 [chloroplast] => O2, oxygen [chloroplast] + 4 H+, proton [thylakoidLumen] + 2 Plastoquinol-9 [chloroplast] | several | 1.10.3.9 | ATTanz_1_CG10110 and ATTanz_1_CG10540 and ATTanz_1_CG11030 and ATTanz_1_CG11570 and ATTanz_1_1G15490 and ATTanz_1_1G42390 and ATTanz_1_1G59910 and ATTanz_1_1G70640 and ATTanz_1_2G14190 and ATTanz_1_2G29960 and ATTanz_1_3G30260 and ATTanz_1_3G46540 and ATTanz_1_4G28350 and AtCg00070 and AtCg00080 and AtCg00220 and AtCg00270 and AtCg00300 and AtCg00550 and AtCg00560 and AtCg00570 and AtCg00580 and AtCg00690 and AtCg00700 | -
photosystem II | 2 H2O, water [chloroplast] + 4 H+, proton [chloroplast] + 4 Photon [chloroplast] + 2 Plastoquinone-9 [chloroplast] + 0.00847227 prot_G00024 [chloroplast] + 0.00585607 prot_G00137 [chloroplast] + 0.00852701 prot_G00232 [chloroplast] + 0.0043989 prot_G00284 [chloroplast] + 0.00411388 prot_G00503 [chloroplast] + 0.00354605 prot_G00579 [chloroplast] + 0.0105973 prot_G00800 [chloroplast] + 0.00334461 prot_G00816 [chloroplast] + 0.00721216 prot_G01079 [chloroplast] + 0.0118793 prot_G01575 [chloroplast] + 0.0033811 prot_G01765 [chloroplast] + 0.0167511 prot_G01767 [chloroplast] + 0.014829 prot_G01779 [chloroplast] + 0.0144323 prot_P56761 [chloroplast] + 0.00342562 prot_P56779 [chloroplast] + 0.00150243 prot_P56781 [chloroplast] + 0.0025454 prot_P56782 [chloroplast] + 0.00239724 prot_P56790 [chloroplast] + 0.00163125 prot_P60129 [chloroplast] + 0.00139477 prot_P61839 [chloroplast] + 0.00161446 prot_P62095 [chloroplast] + 0.00152104 prot_P62100 [chloroplast] + 0.00138054 prot_P62109 [chloroplast] + 0.00172321 prot_P62113 [chloroplast] => O2, oxygen [chloroplast] + 4 H+, proton [thylakoidLumen] + 2 Plastoquinol-9 [chloroplast] | several | 1.10.3.9 | ATTanz_1_CG10110 and ATTanz_1_CG10430 and ATTanz_1_CG11350 and ATTanz_1_CG11360 and ATTanz_1_1G15490 and ATTanz_1_1G42390 and ATTanz_1_1G59910 and ATTanz_1_1G70640 and ATTanz_1_2G14190 and ATTanz_1_2G29960 and ATTanz_1_3G30260 and ATTanz_1_3G46540 and ATTanz_1_4G28350 and AtCg00070 and AtCg00080 and AtCg00220 and AtCg00270 and AtCg00300 and AtCg00550 and AtCg00560 and AtCg00570 and AtCg00580 and AtCg00690 and AtCg00700 | -
photosystem II | 2 H2O, water [chloroplast] + 4 H+, proton [chloroplast] + 4 Photon [chloroplast] + 2 Plastoquinone-9 [chloroplast] + 0.00847227 prot_G00024 [chloroplast] + 0.00585607 prot_G00137 [chloroplast] + 0.00852701 prot_G00232 [chloroplast] + 0.0043989 prot_G00284 [chloroplast] + 0.00411388 prot_G00503 [chloroplast] + 0.00354605 prot_G00579 [chloroplast] + 0.00334461 prot_G00816 [chloroplast] + 0.00721216 prot_G01079 [chloroplast] + 0.0106338 prot_G01365 [chloroplast] + 0.0118793 prot_G01589 [chloroplast] + 0.0033811 prot_G01664 [chloroplast] + 0.0266649 prot_G01698 [chloroplast] + 0.0170967 prot_G01731 [chloroplast] + 0.0144323 prot_P56761 [chloroplast] + 0.00342562 prot_P56779 [chloroplast] + 0.00150243 prot_P56781 [chloroplast] + 0.0025454 prot_P56782 [chloroplast] + 0.00239724 prot_P56790 [chloroplast] + 0.00163125 prot_P60129 [chloroplast] + 0.00139477 prot_P61839 [chloroplast] + 0.00161446 prot_P62095 [chloroplast] + 0.00152104 prot_P62100 [chloroplast] + 0.00138054 prot_P62109 [chloroplast] + 0.00172321 prot_P62113 [chloroplast] => O2, oxygen [chloroplast] + 4 H+, proton [thylakoidLumen] + 2 Plastoquinol-9 [chloroplast] | several | 1.10.3.9 | ATTanz_1_CG10300 and ATTanz_1_CG10540 and ATTanz_1_CG11260 and ATTanz_1_CG11450 and ATTanz_1_1G15490 and ATTanz_1_1G42390 and ATTanz_1_1G59910 and ATTanz_1_1G70640 and ATTanz_1_2G14190 and ATTanz_1_2G29960 and ATTanz_1_3G30260 and ATTanz_1_4G28350 and ATTanz_1_5G66040 and AtCg00070 and AtCg00080 and AtCg00220 and AtCg00270 and AtCg00300 and AtCg00550 and AtCg00560 and AtCg00570 and AtCg00580 and AtCg00690 and AtCg00700 | -
photosystem II | 2 H2O, water [chloroplast] + 4 H+, proton [chloroplast] + 4 Photon [chloroplast] + 2 Plastoquinone-9 [chloroplast] + 0.00847227 prot_G00024 [chloroplast] + 0.00585607 prot_G00137 [chloroplast] + 0.00852701 prot_G00232 [chloroplast] + 0.0043989 prot_G00284 [chloroplast] + 0.00411388 prot_G00503 [chloroplast] + 0.00354605 prot_G00579 [chloroplast] + 0.0105973 prot_G00800 [chloroplast] + 0.00334461 prot_G00816 [chloroplast] + 0.00721216 prot_G01079 [chloroplast] + 0.0118793 prot_G01575 [chloroplast] + 0.0033811 prot_G01664 [chloroplast] + 0.0170967 prot_G01731 [chloroplast] + 0.014829 prot_G01779 [chloroplast] + 0.0144323 prot_P56761 [chloroplast] + 0.00342562 prot_P56779 [chloroplast] + 0.00150243 prot_P56781 [chloroplast] + 0.0025454 prot_P56782 [chloroplast] + 0.00239724 prot_P56790 [chloroplast] + 0.00163125 prot_P60129 [chloroplast] + 0.00139477 prot_P61839 [chloroplast] + 0.00161446 prot_P62095 [chloroplast] + 0.00152104 prot_P62100 [chloroplast] + 0.00138054 prot_P62109 [chloroplast] + 0.00172321 prot_P62113 [chloroplast] => O2, oxygen [chloroplast] + 4 H+, proton [thylakoidLumen] + 2 Plastoquinol-9 [chloroplast] | several | 1.10.3.9 | ATTanz_1_CG10110 and ATTanz_1_CG10430 and ATTanz_1_CG11260 and ATTanz_1_CG11450 and ATTanz_1_1G15490 and ATTanz_1_1G42390 and ATTanz_1_1G59910 and ATTanz_1_1G70640 and ATTanz_1_2G14190 and ATTanz_1_2G29960 and ATTanz_1_3G30260 and ATTanz_1_3G46540 and ATTanz_1_4G28350 and AtCg00070 and AtCg00080 and AtCg00220 and AtCg00270 and AtCg00300 and AtCg00550 and AtCg00560 and AtCg00570 and AtCg00580 and AtCg00690 and AtCg00700 | -
photosystem II | 2 H2O, water [chloroplast] + 4 H+, proton [chloroplast] + 4 Photon [chloroplast] + 2 Plastoquinone-9 [chloroplast] + 0.00847227 prot_G00024 [chloroplast] + 0.00585607 prot_G00137 [chloroplast] + 0.00852701 prot_G00232 [chloroplast] + 0.0043989 prot_G00284 [chloroplast] + 0.00411388 prot_G00503 [chloroplast] + 0.00354605 prot_G00579 [chloroplast] + 0.0105973 prot_G00800 [chloroplast] + 0.00334461 prot_G00816 [chloroplast] + 0.00721216 prot_G01079 [chloroplast] + 0.0118793 prot_G01575 [chloroplast] + 0.0170967 prot_G01673 [chloroplast] + 0.0033811 prot_G01722 [chloroplast] + 0.014829 prot_G01779 [chloroplast] + 0.0144323 prot_P56761 [chloroplast] + 0.00342562 prot_P56779 [chloroplast] + 0.00150243 prot_P56781 [chloroplast] + 0.0025454 prot_P56782 [chloroplast] + 0.00239724 prot_P56790 [chloroplast] + 0.00163125 prot_P60129 [chloroplast] + 0.00139477 prot_P61839 [chloroplast] + 0.00161446 prot_P62095 [chloroplast] + 0.00152104 prot_P62100 [chloroplast] + 0.00138054 prot_P62109 [chloroplast] + 0.00172321 prot_P62113 [chloroplast] => O2, oxygen [chloroplast] + 4 H+, proton [thylakoidLumen] + 2 Plastoquinol-9 [chloroplast] | several | 1.10.3.9 | ATTanz_1_CG10110 and ATTanz_1_CG10430 and ATTanz_1_CG11250 and ATTanz_1_CG11460 and ATTanz_1_1G15490 and ATTanz_1_1G42390 and ATTanz_1_1G59910 and ATTanz_1_1G70640 and ATTanz_1_2G14190 and ATTanz_1_2G29960 and ATTanz_1_3G30260 and ATTanz_1_3G46540 and ATTanz_1_4G28350 and AtCg00070 and AtCg00080 and AtCg00220 and AtCg00270 and AtCg00300 and AtCg00550 and AtCg00560 and AtCg00570 and AtCg00580 and AtCg00690 and AtCg00700 | -
photosystem II | 2 H2O, water [chloroplast] + 4 H+, proton [chloroplast] + 4 Photon [chloroplast] + 2 Plastoquinone-9 [chloroplast] + 0.00847227 prot_G00024 [chloroplast] + 0.00585607 prot_G00137 [chloroplast] + 0.00852701 prot_G00232 [chloroplast] + 0.0043989 prot_G00284 [chloroplast] + 0.00411388 prot_G00503 [chloroplast] + 0.00354605 prot_G00579 [chloroplast] + 0.0105973 prot_G00800 [chloroplast] + 0.00334461 prot_G00816 [chloroplast] + 0.00721216 prot_G01079 [chloroplast] + 0.0266649 prot_G01619 [chloroplast] + 0.0118793 prot_G01726 [chloroplast] + 0.0033811 prot_G01765 [chloroplast] + 0.0167511 prot_G01767 [chloroplast] + 0.0144323 prot_P56761 [chloroplast] + 0.00342562 prot_P56779 [chloroplast] + 0.00150243 prot_P56781 [chloroplast] + 0.0025454 prot_P56782 [chloroplast] + 0.00239724 prot_P56790 [chloroplast] + 0.00163125 prot_P60129 [chloroplast] + 0.00139477 prot_P61839 [chloroplast] + 0.00161446 prot_P62095 [chloroplast] + 0.00152104 prot_P62100 [chloroplast] + 0.00138054 prot_P62109 [chloroplast] + 0.00172321 prot_P62113 [chloroplast] => O2, oxygen [chloroplast] + 4 H+, proton [thylakoidLumen] + 2 Plastoquinol-9 [chloroplast] | several | 1.10.3.9 | ATTanz_1_CG10040 and ATTanz_1_CG10500 and ATTanz_1_CG11350 and ATTanz_1_CG11360 and ATTanz_1_1G15490 and ATTanz_1_1G42390 and ATTanz_1_1G59910 and ATTanz_1_1G70640 and ATTanz_1_2G14190 and ATTanz_1_2G29960 and ATTanz_1_3G30260 and ATTanz_1_3G46540 and ATTanz_1_4G28350 and AtCg00070 and AtCg00080 and AtCg00220 and AtCg00270 and AtCg00300 and AtCg00550 and AtCg00560 and AtCg00570 and AtCg00580 and AtCg00690 and AtCg00700 | -
photosystem II | 2 H2O, water [chloroplast] + 4 H+, proton [chloroplast] + 4 Photon [chloroplast] + 2 Plastoquinone-9 [chloroplast] + 0.00847227 prot_G00024 [chloroplast] + 0.00585607 prot_G00137 [chloroplast] + 0.00852701 prot_G00232 [chloroplast] + 0.0043989 prot_G00284 [chloroplast] + 0.00411388 prot_G00503 [chloroplast] + 0.00354605 prot_G00579 [chloroplast] + 0.0105973 prot_G00800 [chloroplast] + 0.00334461 prot_G00816 [chloroplast] + 0.00721216 prot_G01079 [chloroplast] + 0.0266649 prot_G01619 [chloroplast] + 0.0033811 prot_G01664 [chloroplast] + 0.0118793 prot_G01726 [chloroplast] + 0.0170967 prot_G01731 [chloroplast] + 0.0144323 prot_P56761 [chloroplast] + 0.00342562 prot_P56779 [chloroplast] + 0.00150243 prot_P56781 [chloroplast] + 0.0025454 prot_P56782 [chloroplast] + 0.00239724 prot_P56790 [chloroplast] + 0.00163125 prot_P60129 [chloroplast] + 0.00139477 prot_P61839 [chloroplast] + 0.00161446 prot_P62095 [chloroplast] + 0.00152104 prot_P62100 [chloroplast] + 0.00138054 prot_P62109 [chloroplast] + 0.00172321 prot_P62113 [chloroplast] => O2, oxygen [chloroplast] + 4 H+, proton [thylakoidLumen] + 2 Plastoquinol-9 [chloroplast] | several | 1.10.3.9 | ATTanz_1_CG10040 and ATTanz_1_CG10500 and ATTanz_1_CG11260 and ATTanz_1_CG11450 and ATTanz_1_1G15490 and ATTanz_1_1G42390 and ATTanz_1_1G59910 and ATTanz_1_1G70640 and ATTanz_1_2G14190 and ATTanz_1_2G29960 and ATTanz_1_3G30260 and ATTanz_1_3G46540 and ATTanz_1_4G28350 and AtCg00070 and AtCg00080 and AtCg00220 and AtCg00270 and AtCg00300 and AtCg00550 and AtCg00560 and AtCg00570 and AtCg00580 and AtCg00690 and AtCg00700 | -
photosystem II | 2 H2O, water [chloroplast] + 4 H+, proton [chloroplast] + 4 Photon [chloroplast] + 2 Plastoquinone-9 [chloroplast] + 0.00847227 prot_G00024 [chloroplast] + 0.00585607 prot_G00137 [chloroplast] + 0.00852701 prot_G00232 [chloroplast] + 0.0043989 prot_G00284 [chloroplast] + 0.00411388 prot_G00503 [chloroplast] + 0.00354605 prot_G00579 [chloroplast] + 0.0105973 prot_G00800 [chloroplast] + 0.00334461 prot_G00816 [chloroplast] + 0.00721216 prot_G01079 [chloroplast] + 0.0266649 prot_G01619 [chloroplast] + 0.0170967 prot_G01673 [chloroplast] + 0.0033811 prot_G01722 [chloroplast] + 0.0118793 prot_G01726 [chloroplast] + 0.0144323 prot_P56761 [chloroplast] + 0.00342562 prot_P56779 [chloroplast] + 0.00150243 prot_P56781 [chloroplast] + 0.0025454 prot_P56782 [chloroplast] + 0.00239724 prot_P56790 [chloroplast] + 0.00163125 prot_P60129 [chloroplast] + 0.00139477 prot_P61839 [chloroplast] + 0.00161446 prot_P62095 [chloroplast] + 0.00152104 prot_P62100 [chloroplast] + 0.00138054 prot_P62109 [chloroplast] + 0.00172321 prot_P62113 [chloroplast] => O2, oxygen [chloroplast] + 4 H+, proton [thylakoidLumen] + 2 Plastoquinol-9 [chloroplast] | several | 1.10.3.9 | ATTanz_1_CG10040 and ATTanz_1_CG10500 and ATTanz_1_CG11250 and ATTanz_1_CG11460 and ATTanz_1_1G15490 and ATTanz_1_1G42390 and ATTanz_1_1G59910 and ATTanz_1_1G70640 and ATTanz_1_2G14190 and ATTanz_1_2G29960 and ATTanz_1_3G30260 and ATTanz_1_3G46540 and ATTanz_1_4G28350 and AtCg00070 and AtCg00080 and AtCg00220 and AtCg00270 and AtCg00300 and AtCg00550 and AtCg00560 and AtCg00570 and AtCg00580 and AtCg00690 and AtCg00700 | -
photosystem II | 2 H2O, water [chloroplast] + 4 H+, proton [chloroplast] + 4 Photon [chloroplast] + 2 Plastoquinone-9 [chloroplast] + 0.00847227 prot_G00024 [chloroplast] + 0.00585607 prot_G00137 [chloroplast] + 0.00852701 prot_G00232 [chloroplast] + 0.0043989 prot_G00284 [chloroplast] + 0.00411388 prot_G00503 [chloroplast] + 0.00354605 prot_G00579 [chloroplast] + 0.0105973 prot_G00800 [chloroplast] + 0.00334461 prot_G00816 [chloroplast] + 0.00721216 prot_G01079 [chloroplast] + 0.0106965 prot_G01588 [chloroplast] + 0.0033811 prot_G01636 [chloroplast] + 0.0170967 prot_G01673 [chloroplast] + 0.0266649 prot_G01696 [chloroplast] + 0.0144323 prot_P56761 [chloroplast] + 0.00342562 prot_P56779 [chloroplast] + 0.00150243 prot_P56781 [chloroplast] + 0.0025454 prot_P56782 [chloroplast] + 0.00239724 prot_P56790 [chloroplast] + 0.00163125 prot_P60129 [chloroplast] + 0.00139477 prot_P61839 [chloroplast] + 0.00161446 prot_P62095 [chloroplast] + 0.00152104 prot_P62100 [chloroplast] + 0.00138054 prot_P62109 [chloroplast] + 0.00172321 prot_P62113 [chloroplast] => O2, oxygen [chloroplast] + 4 H+, proton [thylakoidLumen] + 2 Plastoquinol-9 [chloroplast] | several | 1.10.3.9 | ATTanz_1_CG10360 and ATTanz_1_CG10590 and ATTanz_1_CG11040 and ATTanz_1_CG11250 and ATTanz_1_1G15490 and ATTanz_1_1G42390 and ATTanz_1_1G59910 and ATTanz_1_1G70640 and ATTanz_1_2G14190 and ATTanz_1_2G29960 and ATTanz_1_3G30260 and ATTanz_1_3G46540 and ATTanz_1_4G28350 and AtCg00070 and AtCg00080 and AtCg00220 and AtCg00270 and AtCg00300 and AtCg00550 and AtCg00560 and AtCg00570 and AtCg00580 and AtCg00690 and AtCg00700 | -
photosystem II | 2 H2O, water [chloroplast] + 4 H+, proton [chloroplast] + 4 Photon [chloroplast] + 2 Plastoquinone-9 [chloroplast] + 0.00847227 prot_G00024 [chloroplast] + 0.00585607 prot_G00137 [chloroplast] + 0.00852701 prot_G00232 [chloroplast] + 0.0043989 prot_G00284 [chloroplast] + 0.00411388 prot_G00503 [chloroplast] + 0.00354605 prot_G00579 [chloroplast] + 0.0105973 prot_G00800 [chloroplast] + 0.00334461 prot_G00816 [chloroplast] + 0.00721216 prot_G01079 [chloroplast] + 0.0106965 prot_G01588 [chloroplast] + 0.0170967 prot_G01601 [chloroplast] + 0.0033811 prot_G01664 [chloroplast] + 0.0266649 prot_G01696 [chloroplast] + 0.0144323 prot_P56761 [chloroplast] + 0.00342562 prot_P56779 [chloroplast] + 0.00150243 prot_P56781 [chloroplast] + 0.0025454 prot_P56782 [chloroplast] + 0.00239724 prot_P56790 [chloroplast] + 0.00163125 prot_P60129 [chloroplast] + 0.00139477 prot_P61839 [chloroplast] + 0.00161446 prot_P62095 [chloroplast] + 0.00152104 prot_P62100 [chloroplast] + 0.00138054 prot_P62109 [chloroplast] + 0.00172321 prot_P62113 [chloroplast] => O2, oxygen [chloroplast] + 4 H+, proton [thylakoidLumen] + 2 Plastoquinol-9 [chloroplast] | several | 1.10.3.9 | ATTanz_1_CG10360 and ATTanz_1_CG10590 and ATTanz_1_CG11030 and ATTanz_1_CG11260 and ATTanz_1_1G15490 and ATTanz_1_1G42390 and ATTanz_1_1G59910 and ATTanz_1_1G70640 and ATTanz_1_2G14190 and ATTanz_1_2G29960 and ATTanz_1_3G30260 and ATTanz_1_3G46540 and ATTanz_1_4G28350 and AtCg00070 and AtCg00080 and AtCg00220 and AtCg00270 and AtCg00300 and AtCg00550 and AtCg00560 and AtCg00570 and AtCg00580 and AtCg00690 and AtCg00700 | -
photosystem II | 2 H2O, water [chloroplast] + 4 H+, proton [chloroplast] + 4 Photon [chloroplast] + 2 Plastoquinone-9 [chloroplast] + 0.00847227 prot_G00024 [chloroplast] + 0.00585607 prot_G00137 [chloroplast] + 0.00852701 prot_G00232 [chloroplast] + 0.0043989 prot_G00284 [chloroplast] + 0.00411388 prot_G00503 [chloroplast] + 0.00354605 prot_G00579 [chloroplast] + 0.0105973 prot_G00800 [chloroplast] + 0.00334461 prot_G00816 [chloroplast] + 0.00721216 prot_G01079 [chloroplast] + 0.0033811 prot_G01568 [chloroplast] + 0.0106965 prot_G01588 [chloroplast] + 0.0266649 prot_G01696 [chloroplast] + 0.0167511 prot_G01767 [chloroplast] + 0.0144323 prot_P56761 [chloroplast] + 0.00342562 prot_P56779 [chloroplast] + 0.00150243 prot_P56781 [chloroplast] + 0.0025454 prot_P56782 [chloroplast] + 0.00239724 prot_P56790 [chloroplast] + 0.00163125 prot_P60129 [chloroplast] + 0.00139477 prot_P61839 [chloroplast] + 0.00161446 prot_P62095 [chloroplast] + 0.00152104 prot_P62100 [chloroplast] + 0.00138054 prot_P62109 [chloroplast] + 0.00172321 prot_P62113 [chloroplast] => O2, oxygen [chloroplast] + 4 H+, proton [thylakoidLumen] + 2 Plastoquinol-9 [chloroplast] | several | 1.10.3.9 | ATTanz_1_CG10360 and ATTanz_1_CG10590 and ATTanz_1_CG10940 and ATTanz_1_CG11350 and ATTanz_1_1G15490 and ATTanz_1_1G42390 and ATTanz_1_1G59910 and ATTanz_1_1G70640 and ATTanz_1_2G14190 and ATTanz_1_2G29960 and ATTanz_1_3G30260 and ATTanz_1_3G46540 and ATTanz_1_4G28350 and AtCg00070 and AtCg00080 and AtCg00220 and AtCg00270 and AtCg00300 and AtCg00550 and AtCg00560 and AtCg00570 and AtCg00580 and AtCg00690 and AtCg00700 | -
photosystem II | 2 H2O, water [chloroplast] + 4 H+, proton [chloroplast] + 4 Photon [chloroplast] + 2 Plastoquinone-9 [chloroplast] + 0.00847227 prot_G00024 [chloroplast] + 0.00585607 prot_G00137 [chloroplast] + 0.00852701 prot_G00232 [chloroplast] + 0.0043989 prot_G00284 [chloroplast] + 0.00411388 prot_G00503 [chloroplast] + 0.00354605 prot_G00579 [chloroplast] + 0.0105973 prot_G00800 [chloroplast] + 0.00334461 prot_G00816 [chloroplast] + 0.00721216 prot_G01079 [chloroplast] + 0.0106965 prot_G01588 [chloroplast] + 0.0170967 prot_G01639 [chloroplast] + 0.0266649 prot_G01696 [chloroplast] + 0.0033811 prot_G01765 [chloroplast] + 0.0144323 prot_P56761 [chloroplast] + 0.00342562 prot_P56779 [chloroplast] + 0.00150243 prot_P56781 [chloroplast] + 0.0025454 prot_P56782 [chloroplast] + 0.00239724 prot_P56790 [chloroplast] + 0.00163125 prot_P60129 [chloroplast] + 0.00139477 prot_P61839 [chloroplast] + 0.00161446 prot_P62095 [chloroplast] + 0.00152104 prot_P62100 [chloroplast] + 0.00138054 prot_P62109 [chloroplast] + 0.00172321 prot_P62113 [chloroplast] => O2, oxygen [chloroplast] + 4 H+, proton [thylakoidLumen] + 2 Plastoquinol-9 [chloroplast] | several | 1.10.3.9 | ATTanz_1_CG10360 and ATTanz_1_CG10590 and ATTanz_1_CG10930 and ATTanz_1_CG11360 and ATTanz_1_1G15490 and ATTanz_1_1G42390 and ATTanz_1_1G59910 and ATTanz_1_1G70640 and ATTanz_1_2G14190 and ATTanz_1_2G29960 and ATTanz_1_3G30260 and ATTanz_1_3G46540 and ATTanz_1_4G28350 and AtCg00070 and AtCg00080 and AtCg00220 and AtCg00270 and AtCg00300 and AtCg00550 and AtCg00560 and AtCg00570 and AtCg00580 and AtCg00690 and AtCg00700 | -
photosystem II | 2 H2O, water [chloroplast] + 4 H+, proton [chloroplast] + 4 Photon [chloroplast] + 2 Plastoquinone-9 [chloroplast] + 0.00847227 prot_G00024 [chloroplast] + 0.00585607 prot_G00137 [chloroplast] + 0.00852701 prot_G00232 [chloroplast] + 0.0043989 prot_G00284 [chloroplast] + 0.00411388 prot_G00503 [chloroplast] + 0.00354605 prot_G00579 [chloroplast] + 0.0105973 prot_G00800 [chloroplast] + 0.00334461 prot_G00816 [chloroplast] + 0.00721216 prot_G01079 [chloroplast] + 0.0118793 prot_G01589 [chloroplast] + 0.0033811 prot_G01664 [chloroplast] + 0.0170967 prot_G01673 [chloroplast] + 0.014829 prot_G01779 [chloroplast] + 0.0144323 prot_P56761 [chloroplast] + 0.00342562 prot_P56779 [chloroplast] + 0.00150243 prot_P56781 [chloroplast] + 0.0025454 prot_P56782 [chloroplast] + 0.00239724 prot_P56790 [chloroplast] + 0.00163125 prot_P60129 [chloroplast] + 0.00139477 prot_P61839 [chloroplast] + 0.00161446 prot_P62095 [chloroplast] + 0.00152104 prot_P62100 [chloroplast] + 0.00138054 prot_P62109 [chloroplast] + 0.00172321 prot_P62113 [chloroplast] => O2, oxygen [chloroplast] + 4 H+, proton [thylakoidLumen] + 2 Plastoquinol-9 [chloroplast] | several | 1.10.3.9 | ATTanz_1_CG10300 and ATTanz_1_CG10430 and ATTanz_1_CG11250 and ATTanz_1_CG11260 and ATTanz_1_1G15490 and ATTanz_1_1G42390 and ATTanz_1_1G59910 and ATTanz_1_1G70640 and ATTanz_1_2G14190 and ATTanz_1_2G29960 and ATTanz_1_3G30260 and ATTanz_1_3G46540 and ATTanz_1_4G28350 and AtCg00070 and AtCg00080 and AtCg00220 and AtCg00270 and AtCg00300 and AtCg00550 and AtCg00560 and AtCg00570 and AtCg00580 and AtCg00690 and AtCg00700 | -
photosystem II | 2 H2O, water [chloroplast] + 4 H+, proton [chloroplast] + 4 Photon [chloroplast] + 2 Plastoquinone-9 [chloroplast] + 0.00847227 prot_G00024 [chloroplast] + 0.00585607 prot_G00137 [chloroplast] + 0.00852701 prot_G00232 [chloroplast] + 0.0043989 prot_G00284 [chloroplast] + 0.00411388 prot_G00503 [chloroplast] + 0.00354605 prot_G00579 [chloroplast] + 0.00334461 prot_G00816 [chloroplast] + 0.00721216 prot_G01079 [chloroplast] + 0.0106338 prot_G01365 [chloroplast] + 0.0118793 prot_G01589 [chloroplast] + 0.0170967 prot_G01673 [chloroplast] + 0.0266649 prot_G01698 [chloroplast] + 0.0033811 prot_G01722 [chloroplast] + 0.0144323 prot_P56761 [chloroplast] + 0.00342562 prot_P56779 [chloroplast] + 0.00150243 prot_P56781 [chloroplast] + 0.0025454 prot_P56782 [chloroplast] + 0.00239724 prot_P56790 [chloroplast] + 0.00163125 prot_P60129 [chloroplast] + 0.00139477 prot_P61839 [chloroplast] + 0.00161446 prot_P62095 [chloroplast] + 0.00152104 prot_P62100 [chloroplast] + 0.00138054 prot_P62109 [chloroplast] + 0.00172321 prot_P62113 [chloroplast] => O2, oxygen [chloroplast] + 4 H+, proton [thylakoidLumen] + 2 Plastoquinol-9 [chloroplast] | several | 1.10.3.9 | ATTanz_1_CG10300 and ATTanz_1_CG10540 and ATTanz_1_CG11250 and ATTanz_1_CG11460 and ATTanz_1_1G15490 and ATTanz_1_1G42390 and ATTanz_1_1G59910 and ATTanz_1_1G70640 and ATTanz_1_2G14190 and ATTanz_1_2G29960 and ATTanz_1_3G30260 and ATTanz_1_4G28350 and ATTanz_1_5G66040 and AtCg00070 and AtCg00080 and AtCg00220 and AtCg00270 and AtCg00300 and AtCg00550 and AtCg00560 and AtCg00570 and AtCg00580 and AtCg00690 and AtCg00700 | -
photosystem II | 2 H2O, water [chloroplast] + 4 H+, proton [chloroplast] + 4 Photon [chloroplast] + 2 Plastoquinone-9 [chloroplast] + 0.00847227 prot_G00024 [chloroplast] + 0.00585607 prot_G00137 [chloroplast] + 0.00852701 prot_G00232 [chloroplast] + 0.0043989 prot_G00284 [chloroplast] + 0.00411388 prot_G00503 [chloroplast] + 0.00354605 prot_G00579 [chloroplast] + 0.0105973 prot_G00800 [chloroplast] + 0.00334461 prot_G00816 [chloroplast] + 0.00721216 prot_G01079 [chloroplast] + 0.0118793 prot_G01589 [chloroplast] + 0.0033811 prot_G01740 [chloroplast] + 0.0167511 prot_G01767 [chloroplast] + 0.014829 prot_G01779 [chloroplast] + 0.0144323 prot_P56761 [chloroplast] + 0.00342562 prot_P56779 [chloroplast] + 0.00150243 prot_P56781 [chloroplast] + 0.0025454 prot_P56782 [chloroplast] + 0.00239724 prot_P56790 [chloroplast] + 0.00163125 prot_P60129 [chloroplast] + 0.00139477 prot_P61839 [chloroplast] + 0.00161446 prot_P62095 [chloroplast] + 0.00152104 prot_P62100 [chloroplast] + 0.00138054 prot_P62109 [chloroplast] + 0.00172321 prot_P62113 [chloroplast] => O2, oxygen [chloroplast] + 4 H+, proton [thylakoidLumen] + 2 Plastoquinol-9 [chloroplast] | several | 1.10.3.9 | ATTanz_1_CG10300 and ATTanz_1_CG10430 and ATTanz_1_CG11160 and ATTanz_1_CG11350 and ATTanz_1_1G15490 and ATTanz_1_1G42390 and ATTanz_1_1G59910 and ATTanz_1_1G70640 and ATTanz_1_2G14190 and ATTanz_1_2G29960 and ATTanz_1_3G30260 and ATTanz_1_3G46540 and ATTanz_1_4G28350 and AtCg00070 and AtCg00080 and AtCg00220 and AtCg00270 and AtCg00300 and AtCg00550 and AtCg00560 and AtCg00570 and AtCg00580 and AtCg00690 and AtCg00700 | -
photosystem II | 2 H2O, water [chloroplast] + 4 H+, proton [chloroplast] + 4 Photon [chloroplast] + 2 Plastoquinone-9 [chloroplast] + 0.00847227 prot_G00024 [chloroplast] + 0.00585607 prot_G00137 [chloroplast] + 0.00852701 prot_G00232 [chloroplast] + 0.0043989 prot_G00284 [chloroplast] + 0.00411388 prot_G00503 [chloroplast] + 0.00354605 prot_G00579 [chloroplast] + 0.0105973 prot_G00800 [chloroplast] + 0.00334461 prot_G00816 [chloroplast] + 0.00721216 prot_G01079 [chloroplast] + 0.0118793 prot_G01589 [chloroplast] + 0.0170967 prot_G01717 [chloroplast] + 0.0033811 prot_G01765 [chloroplast] + 0.014829 prot_G01779 [chloroplast] + 0.0144323 prot_P56761 [chloroplast] + 0.00342562 prot_P56779 [chloroplast] + 0.00150243 prot_P56781 [chloroplast] + 0.0025454 prot_P56782 [chloroplast] + 0.00239724 prot_P56790 [chloroplast] + 0.00163125 prot_P60129 [chloroplast] + 0.00139477 prot_P61839 [chloroplast] + 0.00161446 prot_P62095 [chloroplast] + 0.00152104 prot_P62100 [chloroplast] + 0.00138054 prot_P62109 [chloroplast] + 0.00172321 prot_P62113 [chloroplast] => O2, oxygen [chloroplast] + 4 H+, proton [thylakoidLumen] + 2 Plastoquinol-9 [chloroplast] | several | 1.10.3.9 | ATTanz_1_CG10300 and ATTanz_1_CG10430 and ATTanz_1_CG11150 and ATTanz_1_CG11360 and ATTanz_1_1G15490 and ATTanz_1_1G42390 and ATTanz_1_1G59910 and ATTanz_1_1G70640 and ATTanz_1_2G14190 and ATTanz_1_2G29960 and ATTanz_1_3G30260 and ATTanz_1_3G46540 and ATTanz_1_4G28350 and AtCg00070 and AtCg00080 and AtCg00220 and AtCg00270 and AtCg00300 and AtCg00550 and AtCg00560 and AtCg00570 and AtCg00580 and AtCg00690 and AtCg00700 | -
photosystem II | 2 H2O, water [chloroplast] + 4 H+, proton [chloroplast] + 4 Photon [chloroplast] + 2 Plastoquinone-9 [chloroplast] + 0.00847227 prot_G00024 [chloroplast] + 0.00585607 prot_G00137 [chloroplast] + 0.00852701 prot_G00232 [chloroplast] + 0.0043989 prot_G00284 [chloroplast] + 0.00411388 prot_G00503 [chloroplast] + 0.00354605 prot_G00579 [chloroplast] + 0.0105973 prot_G00800 [chloroplast] + 0.00334461 prot_G00816 [chloroplast] + 0.00721216 prot_G01079 [chloroplast] + 0.0033811 prot_G01664 [chloroplast] + 0.0170967 prot_G01673 [chloroplast] + 0.0266649 prot_G01698 [chloroplast] + 0.0118793 prot_G01706 [chloroplast] + 0.0144323 prot_P56761 [chloroplast] + 0.00342562 prot_P56779 [chloroplast] + 0.00150243 prot_P56781 [chloroplast] + 0.0025454 prot_P56782 [chloroplast] + 0.00239724 prot_P56790 [chloroplast] + 0.00163125 prot_P60129 [chloroplast] + 0.00139477 prot_P61839 [chloroplast] + 0.00161446 prot_P62095 [chloroplast] + 0.00152104 prot_P62100 [chloroplast] + 0.00138054 prot_P62109 [chloroplast] + 0.00172321 prot_P62113 [chloroplast] => O2, oxygen [chloroplast] + 4 H+, proton [thylakoidLumen] + 2 Plastoquinol-9 [chloroplast] | several | 1.10.3.9 | ATTanz_1_CG10190 and ATTanz_1_CG10540 and ATTanz_1_CG11250 and ATTanz_1_CG11260 and ATTanz_1_1G15490 and ATTanz_1_1G42390 and ATTanz_1_1G59910 and ATTanz_1_1G70640 and ATTanz_1_2G14190 and ATTanz_1_2G29960 and ATTanz_1_3G30260 and ATTanz_1_3G46540 and ATTanz_1_4G28350 and AtCg00070 and AtCg00080 and AtCg00220 and AtCg00270 and AtCg00300 and AtCg00550 and AtCg00560 and AtCg00570 and AtCg00580 and AtCg00690 and AtCg00700 | -
photosystem II | 2 H2O, water [chloroplast] + 4 H+, proton [chloroplast] + 4 Photon [chloroplast] + 2 Plastoquinone-9 [chloroplast] + 0.00847227 prot_G00024 [chloroplast] + 0.00585607 prot_G00137 [chloroplast] + 0.00852701 prot_G00232 [chloroplast] + 0.0043989 prot_G00284 [chloroplast] + 0.00411388 prot_G00503 [chloroplast] + 0.00354605 prot_G00579 [chloroplast] + 0.0105973 prot_G00800 [chloroplast] + 0.00334461 prot_G00816 [chloroplast] + 0.00721216 prot_G01079 [chloroplast] + 0.0266649 prot_G01698 [chloroplast] + 0.0118793 prot_G01706 [chloroplast] + 0.0033811 prot_G01740 [chloroplast] + 0.0167511 prot_G01767 [chloroplast] + 0.0144323 prot_P56761 [chloroplast] + 0.00342562 prot_P56779 [chloroplast] + 0.00150243 prot_P56781 [chloroplast] + 0.0025454 prot_P56782 [chloroplast] + 0.00239724 prot_P56790 [chloroplast] + 0.00163125 prot_P60129 [chloroplast] + 0.00139477 prot_P61839 [chloroplast] + 0.00161446 prot_P62095 [chloroplast] + 0.00152104 prot_P62100 [chloroplast] + 0.00138054 prot_P62109 [chloroplast] + 0.00172321 prot_P62113 [chloroplast] => O2, oxygen [chloroplast] + 4 H+, proton [thylakoidLumen] + 2 Plastoquinol-9 [chloroplast] | several | 1.10.3.9 | ATTanz_1_CG10190 and ATTanz_1_CG10540 and ATTanz_1_CG11160 and ATTanz_1_CG11350 and ATTanz_1_1G15490 and ATTanz_1_1G42390 and ATTanz_1_1G59910 and ATTanz_1_1G70640 and ATTanz_1_2G14190 and ATTanz_1_2G29960 and ATTanz_1_3G30260 and ATTanz_1_3G46540 and ATTanz_1_4G28350 and AtCg00070 and AtCg00080 and AtCg00220 and AtCg00270 and AtCg00300 and AtCg00550 and AtCg00560 and AtCg00570 and AtCg00580 and AtCg00690 and AtCg00700 | -

Subsystem: Lightreactions